Biosynthesis of amino acids - Ruegeria sp. THAF33
KEGG pathway rut01230
Organism: Ruegeria sp. THAF33 (Prokaryotes > Bacteria > Alphaproteobacteria > Ruegeria)
Projected from a reference pathway through KEGG orthologs, so not all of it need apply to this organism.
Class: Pathway map

This map presents a modular architecture of the biosynthesis pathways of twenty amino acids, which may be viewed as consisting of the core part and its extensions. The core part is the KEGG module for conversion of three-carbon compounds from glyceraldehyde-3P to pyruvate, together with the pathways around serine and glycine. This KEGG module is the most conserved one in the KEGG MODULE database and is found in almost all the completely sequenced genomes. The extensions are the pathways containing the reaction modules RM001, RM033, RM032, and RM002 for biosynthesis of branched-chain amino acids (left) and basic amino acids (bottom), and the pathways for biosynthesis of histidine and aromatic amino acids (top right). It is interesting to note that the so-called essential amino acids that cannot be synthesized in human and other organisms generally appear in these extensions. Furthermore, the bottom extension of basic amino acids appears to be most divergent containing multiple pathways for lysine biosynthesis and multiple gene sets for arginine biosynthesis.

## Valine/isoleucine biosynthesis, pyruvate => valine / 2-oxobutanoate => isoleucine (module M00019, complete in this genome)
(1) Pyruvate => (S)-2-Acetolactate. (S)-2-Acetolactate + CO2 <=> 2 Pyruvate (R00226, EC 2.2.1.6). Catalysed by acetolactate synthase I/II/III large subunit: alsS (FIU92_04720), ilvB1 (FIU92_09240), aruI (FIU92_13430), ilvB2 (FIU92_19980); acetolactate synthase I/III small subunit: ilvH (FIU92_09245).
(2) (S)-2-Acetolactate <=> 3-Hydroxy-3-methyl-2-oxobutanoic acid (R05071, EC 1.1.1.86). Catalysed by ketol-acid reductoisomerase: ilvC (FIU92_05660).
(3) 3-Hydroxy-3-methyl-2-oxobutanoic acid => (R)-2,3-Dihydroxy-3-methylbutanoate. (R)-2,3-Dihydroxy-3-methylbutanoate + NADP+ <=> 3-Hydroxy-3-methyl-2-oxobutanoic acid + NADPH + H+ (R04440, EC 1.1.1.86). Catalysed by ketol-acid reductoisomerase: ilvC.
Alternative to steps 2-3: (S)-2-Acetolactate => (R)-2,3-Dihydroxy-3-methylbutanoate. (R)-2,3-Dihydroxy-3-methylbutanoate + NADP+ <=> (S)-2-Acetolactate + NADPH + H+ (R04439, EC 1.1.1.86). Catalysed by ketol-acid reductoisomerase: ilvC.
(4) (R)-2,3-Dihydroxy-3-methylbutanoate => 3-Methyl-2-oxobutanoic acid. (R)-2,3-Dihydroxy-3-methylbutanoate <=> 3-Methyl-2-oxobutanoic acid + H2O (R04441, EC 4.2.1.9). Catalysed by dihydroxy-acid dehydratase: ilvD (FIU92_16995).
(5) 3-Methyl-2-oxobutanoic acid <=> L-Valine. L-Valine + 2-Oxoglutarate <=> 3-Methyl-2-oxobutanoic acid + L-Glutamate (R01214, EC 2.6.1.42). Catalysed by branched-chain amino acid aminotransferase: ilvE1 (FIU92_01495), ilvE3 (FIU92_16900).
(6) New starting compound: 2-Oxobutanoate => (S)-2-Aceto-2-hydroxybutanoate. Pyruvate + 2-Oxobutanoate <=> (S)-2-Aceto-2-hydroxybutanoate + CO2 (R08648, EC 2.2.1.6). Catalysed by acetolactate synthase I/II/III large subunit: alsS, ilvB1, aruI, ilvB2; acetolactate synthase I/III small subunit: ilvH.
(7) (S)-2-Aceto-2-hydroxybutanoate <=> (R)-3-Hydroxy-3-methyl-2-oxopentanoate (R05069, EC 1.1.1.86). Catalysed by ketol-acid reductoisomerase: ilvC.
(8) (R)-3-Hydroxy-3-methyl-2-oxopentanoate => (R)-2,3-Dihydroxy-3-methylpentanoate. (R)-2,3-Dihydroxy-3-methylpentanoate + NADP+ <=> (R)-3-Hydroxy-3-methyl-2-oxopentanoate + NADPH + H+ (R05068, EC 1.1.1.86). Catalysed by ketol-acid reductoisomerase: ilvC.
(9) (R)-2,3-Dihydroxy-3-methylpentanoate => (S)-3-Methyl-2-oxopentanoic acid. (R)-2,3-Dihydroxy-3-methylpentanoate <=> (S)-3-Methyl-2-oxopentanoic acid + H2O (R05070, EC 4.2.1.9). Catalysed by dihydroxy-acid dehydratase: ilvD.
(10) (S)-3-Methyl-2-oxopentanoic acid <=> L-Isoleucine. L-Isoleucine + 2-Oxoglutarate <=> (S)-3-Methyl-2-oxopentanoic acid + L-Glutamate (R02199, EC 2.6.1.42). Catalysed by branched-chain amino acid aminotransferase: ilvE1, ilvE3.

## Lysine biosynthesis, succinyl-DAP pathway, aspartate => lysine (module M00016, complete in this genome)
(1) L-Aspartate => 4-Phospho-L-aspartate. ATP + L-Aspartate <=> ADP + 4-Phospho-L-aspartate (R00480, EC 2.7.2.4). Catalysed by aspartate kinase: lysC (FIU92_03820).
(2) 4-Phospho-L-aspartate => L-Aspartate 4-semialdehyde. L-Aspartate 4-semialdehyde + Orthophosphate + NADP+ <=> 4-Phospho-L-aspartate + NADPH + H+ (R02291, EC 1.2.1.11). Catalysed by aspartate-semialdehyde dehydrogenase: asd2 (FIU92_16065).
(3) L-Aspartate 4-semialdehyde => (2S,4S)-4-Hydroxy-2,3,4,5-tetrahydrodipicolinate. L-Aspartate 4-semialdehyde + Pyruvate <=> (2S,4S)-4-Hydroxy-2,3,4,5-tetrahydrodipicolinate + H2O (R10147, EC 4.3.3.7). Catalysed by 4-hydroxy-tetrahydrodipicolinate synthase: dapA1 (FIU92_12410), dapA2 (FIU92_14375), nanA (FIU92_19510).
(4) (2S,4S)-4-Hydroxy-2,3,4,5-tetrahydrodipicolinate => 2,3,4,5-Tetrahydrodipicolinate. 2,3,4,5-Tetrahydrodipicolinate + NAD+ + H2O <=> (2S,4S)-4-Hydroxy-2,3,4,5-tetrahydrodipicolinate + NADH + H+ (R04198, EC 1.17.1.8). Catalysed by 4-hydroxy-tetrahydrodipicolinate reductase: dapB (FIU92_15170). Alternatively: 2,3,4,5-Tetrahydrodipicolinate + NADP+ + H2O <=> (2S,4S)-4-Hydroxy-2,3,4,5-tetrahydrodipicolinate + NADPH + H+ (R04199, EC 1.17.1.8). Catalysed by 4-hydroxy-tetrahydrodipicolinate reductase: dapB.
(5) 2,3,4,5-Tetrahydrodipicolinate => N-Succinyl-2-L-amino-6-oxoheptanedioate. Succinyl-CoA + 2,3,4,5-Tetrahydrodipicolinate + H2O <=> CoA + N-Succinyl-2-L-amino-6-oxoheptanedioate (R04365, EC 2.3.1.117). Catalysed by 2,3,4,5-tetrahydropyridine-2,6-dicarboxylate N-succinyltransferase: dapD (FIU92_14860).
(6) N-Succinyl-2-L-amino-6-oxoheptanedioate => N-Succinyl-LL-2,6-diaminoheptanedioate. N-Succinyl-LL-2,6-diaminoheptanedioate + 2-Oxoglutarate <=> N-Succinyl-2-L-amino-6-oxoheptanedioate + L-Glutamate (R04475, EC 2.6.1.17). Catalysed by acetylornithine/N-succinyldiaminopimelate aminotransferase: argD1 (FIU92_03920).
(7) N-Succinyl-LL-2,6-diaminoheptanedioate => LL-2,6-Diaminoheptanedioate. N-Succinyl-LL-2,6-diaminoheptanedioate + H2O <=> Succinate + LL-2,6-Diaminoheptanedioate (R02734, EC 3.5.1.18). Catalysed by succinyl-diaminopimelate desuccinylase: dapE2 (FIU92_14840).
(8) LL-2,6-Diaminoheptanedioate <=> meso-2,6-Diaminoheptanedioate (R02735, EC 5.1.1.7). Catalysed by diaminopimelate epimerase: dapF (FIU92_15885).
(9) meso-2,6-Diaminoheptanedioate => L-Lysine. meso-2,6-Diaminoheptanedioate <=> L-Lysine + CO2 (R00451, EC 4.1.1.20). Catalysed by diaminopimelate decarboxylase: lysA (FIU92_01215).

## Shikimate pathway, phosphoenolpyruvate + erythrose-4P => chorismate (module M00022, complete in this genome)
(1) Phosphoenolpyruvate + D-Erythrose 4-phosphate => 2-Dehydro-3-deoxy-D-arabino-heptonate 7-phosphate. Phosphoenolpyruvate + D-Erythrose 4-phosphate + H2O <=> 2-Dehydro-3-deoxy-D-arabino-heptonate 7-phosphate + Orthophosphate (R01826, EC 2.5.1.54). Catalysed by 3-deoxy-7-phosphoheptulonate synthase: aroH (FIU92_07650).
(2) 2-Dehydro-3-deoxy-D-arabino-heptonate 7-phosphate => 3-Dehydroquinate. 2-Dehydro-3-deoxy-D-arabino-heptonate 7-phosphate <=> 3-Dehydroquinate + Orthophosphate (R03083, EC 4.2.3.4). Catalysed by 3-dehydroquinate synthase: aroB (FIU92_06410).
(3) 3-Dehydroquinate => 3-Dehydroshikimate. 3-Dehydroquinate <=> 3-Dehydroshikimate + H2O (R03084, EC 4.2.1.10). Catalysed by 3-dehydroquinate dehydratase II: yqhS (FIU92_07565).
(4) 3-Dehydroshikimate => Shikimate. Shikimate + NADP+ <=> 3-Dehydroshikimate + NADPH + H+ (R02413, EC 1.1.1.25). Catalysed by shikimate dehydrogenase: aroE (FIU92_16475).
(5) Shikimate => Shikimate 3-phosphate. ATP + Shikimate <=> ADP + Shikimate 3-phosphate (R02412, EC 2.7.1.71). Catalysed by shikimate kinase: aroK (FIU92_06405).
(6) Shikimate 3-phosphate => 5-O-(1-Carboxyvinyl)-3-phosphoshikimate. Phosphoenolpyruvate + Shikimate 3-phosphate <=> Orthophosphate + 5-O-(1-Carboxyvinyl)-3-phosphoshikimate (R03460, EC 2.5.1.19). Catalysed by 3-phosphoshikimate 1-carboxyvinyltransferase: aroA (FIU92_03205).
(7) 5-O-(1-Carboxyvinyl)-3-phosphoshikimate => Chorismate. 5-O-(1-Carboxyvinyl)-3-phosphoshikimate <=> Chorismate + Orthophosphate (R01714, EC 4.2.3.5). Catalysed by chorismate synthase: aroC (FIU92_15925).

## Tryptophan biosynthesis, chorismate => tryptophan (module M00023, complete in this genome)
(1) Chorismate => Anthranilate. Chorismate + Ammonia <=> Anthranilate + Pyruvate + H2O (R00985, EC 4.1.3.27). Catalysed by anthranilate synthase component I: trpE (FIU92_08240); anthranilate synthase component II: trpG (FIU92_08250). Alternatively: Chorismate + L-Glutamine <=> Anthranilate + Pyruvate + L-Glutamate (R00986, EC 4.1.3.27). Catalysed by anthranilate synthase component I: trpE; anthranilate synthase component II: trpG.
(2) Anthranilate => N-(5-Phospho-D-ribosyl)anthranilate. N-(5-Phospho-D-ribosyl)anthranilate + Diphosphate <=> Anthranilate + 5-Phospho-alpha-D-ribose 1-diphosphate (R01073, EC 2.4.2.18). Catalysed by anthranilate phosphoribosyltransferase: trpD (FIU92_08255).
(3) N-(5-Phospho-D-ribosyl)anthranilate <=> 1-(2-Carboxyphenylamino)-1-deoxy-D-ribulose 5-phosphate (R03509, EC 5.3.1.24). Catalysed by phosphoribosylanthranilate isomerase: trpF (FIU92_03250).
(4) 1-(2-Carboxyphenylamino)-1-deoxy-D-ribulose 5-phosphate => Indoleglycerol phosphate. 1-(2-Carboxyphenylamino)-1-deoxy-D-ribulose 5-phosphate <=> Indoleglycerol phosphate + CO2 + H2O (R03508, EC 4.1.1.48). Catalysed by indole-3-glycerol phosphate synthase: trpC (FIU92_08260).
(5) Indoleglycerol phosphate => L-Tryptophan. L-Serine + Indoleglycerol phosphate <=> L-Tryptophan + D-Glyceraldehyde 3-phosphate + H2O (R02722, EC 4.2.1.20). Catalysed by tryptophan synthase alpha chain: trpA (FIU92_03295); tryptophan synthase beta chain: trpB (FIU92_03260).

## Ornithine biosynthesis, glutamate => ornithine (module M00028, complete in this genome)
(1) L-Glutamate => N-Acetyl-L-glutamate. Acetyl-CoA + L-Glutamate <=> CoA + N-Acetyl-L-glutamate (R00259, EC 2.3.1.1). Catalysed by glutamate N-acetyltransferase / amino-acid N-acetyltransferase: argJ (FIU92_16165).
(2) N-Acetyl-L-glutamate => N-Acetyl-L-glutamate 5-phosphate. ATP + N-Acetyl-L-glutamate <=> ADP + N-Acetyl-L-glutamate 5-phosphate (R02649, EC 2.7.2.8). Catalysed by acetylglutamate kinase: argB (FIU92_01805).
(3) N-Acetyl-L-glutamate 5-phosphate => N-Acetyl-L-glutamate 5-semialdehyde. N-Acetyl-L-glutamate 5-semialdehyde + Orthophosphate + NADP+ <=> N-Acetyl-L-glutamate 5-phosphate + NADPH + H+ (R03443, EC 1.2.1.38). Catalysed by N-acetyl-gamma-glutamyl-phosphate reductase: argC (FIU92_07065).
(4) N-Acetyl-L-glutamate 5-semialdehyde => N-Acetylornithine. N-Acetylornithine + 2-Oxoglutarate <=> N-Acetyl-L-glutamate 5-semialdehyde + L-Glutamate (R02283, EC 2.6.1.11). Catalysed by acetylornithine/N-succinyldiaminopimelate aminotransferase: argD1.
(5) N-Acetylornithine => L-Ornithine. N-Acetylornithine + H2O <=> Acetate + L-Ornithine (R00669, EC 3.5.1.16). Catalysed by acetylornithine deacetylase: argE (FIU92_11135). Alternatively: N-Acetylornithine + L-Glutamate <=> L-Ornithine + N-Acetyl-L-glutamate (R02282, EC 2.3.1.35). Catalysed by glutamate N-acetyltransferase / amino-acid N-acetyltransferase: argJ.

## Glycolysis, core module involving three-carbon compounds (module M00002, complete in this genome)
(1) Glycerone phosphate <=> D-Glyceraldehyde 3-phosphate. D-Glyceraldehyde 3-phosphate <=> Glycerone phosphate (R01015, EC 5.3.1.1). Catalysed by triosephosphate isomerase (TIM): tpiA (FIU92_06850).
(2) D-Glyceraldehyde 3-phosphate <=> 3-Phospho-D-glyceroyl phosphate. D-Glyceraldehyde 3-phosphate + Orthophosphate + NAD+ <=> 3-Phospho-D-glyceroyl phosphate + NADH + H+ (R01061, EC 1.2.1.12). Catalysed by glyceraldehyde 3-phosphate dehydrogenase (phosphorylating): gapB1 (FIU92_03340), gap1 (FIU92_06985), gapB2 (FIU92_06995).
(3) 3-Phospho-D-glyceroyl phosphate <=> 3-Phospho-D-glycerate. ATP + 3-Phospho-D-glycerate <=> ADP + 3-Phospho-D-glyceroyl phosphate (R01512, EC 2.7.2.3). Catalysed by phosphoglycerate kinase: pgk (FIU92_09400).
(4) 3-Phospho-D-glycerate <=> 2-Phospho-D-glycerate. 2-Phospho-D-glycerate <=> 3-Phospho-D-glycerate (R01518, EC 5.4.2.12). Catalysed by 2,3-bisphosphoglycerate-independent phosphoglycerate mutase: gpmI (FIU92_18705).
(5) 2-Phospho-D-glycerate <=> Phosphoenolpyruvate. 2-Phospho-D-glycerate <=> Phosphoenolpyruvate + H2O (R00658, EC 4.2.1.11). Catalysed by enolase 1/2/3: eno (FIU92_08935).
(6) Phosphoenolpyruvate => Pyruvate. ATP + Pyruvate <=> ADP + Phosphoenolpyruvate (R00200, EC 2.7.1.40). Catalysed by pyruvate kinase: ttuE (FIU92_02240).

## Pentose phosphate pathway, non-oxidative phase, fructose-6P => ribose-5P (module M00007, complete in this genome)
(1) D-Fructose 6-phosphate + D-Glyceraldehyde 3-phosphate <=> D-Erythrose 4-phosphate + D-Xylulose 5-phosphate (R01067, EC 2.2.1.1). Catalysed by transketolase: tktB (FIU92_07005).
(2) D-Erythrose 4-phosphate + D-Fructose 6-phosphate <=> Sedoheptulose 7-phosphate + D-Glyceraldehyde 3-phosphate. Sedoheptulose 7-phosphate + D-Glyceraldehyde 3-phosphate <=> D-Erythrose 4-phosphate + D-Fructose 6-phosphate (R08575, EC 2.2.1.2). Catalysed by transaldolase: tal (FIU92_03445).
(3) Sedoheptulose 7-phosphate + D-Glyceraldehyde 3-phosphate <=> D-Ribose 5-phosphate + D-Xylulose 5-phosphate (R01641, EC 2.2.1.1). Catalysed by transketolase: tktB.
(4) D-Xylulose 5-phosphate <=> D-Ribulose 5-phosphate. D-Ribulose 5-phosphate <=> D-Xylulose 5-phosphate (R01529, EC 5.1.3.1). Catalysed by ribulose-phosphate 3-epimerase: rpe (FIU92_02905).
(5) D-Ribulose 5-phosphate <=> D-Ribose 5-phosphate. D-Ribose 5-phosphate <=> D-Ribulose 5-phosphate (R01056, EC 5.3.1.6). Catalysed by ribose 5-phosphate isomerase A: rpiA (FIU92_05475); ribose 5-phosphate isomerase B: rpiB (FIU92_13115).

## Serine biosynthesis, glycerate-3P => serine (module M00020, complete in this genome)
(1) 3-Phospho-D-glycerate <=> 3-Phosphonooxypyruvate. 3-Phospho-D-glycerate + NAD+ <=> 3-Phosphonooxypyruvate + NADH + H+ (R01513, EC 1.1.1.95). Catalysed by D-3-phosphoglycerate dehydrogenase / 2-oxoglutarate reductase: ghrB2 (FIU92_13610), serA (FIU92_14955).
(2) 3-Phosphonooxypyruvate <=> O-Phospho-L-serine. O-Phospho-L-serine + 2-Oxoglutarate <=> 3-Phosphonooxypyruvate + L-Glutamate (R04173, EC 2.6.1.52). Catalysed by phosphoserine aminotransferase: serC (FIU92_14960).
(3) O-Phospho-L-serine => L-Serine. O-Phospho-L-serine + H2O <=> L-Serine + Orthophosphate (R00582, EC 3.1.3.3). Catalysed by phosphoserine phosphatase: serB (FIU92_14945).

## Citrate cycle, first carbon oxidation, oxaloacetate => 2-oxoglutarate (module M00010, complete in this genome)
(1) Oxaloacetate + Acetyl-CoA => Citrate. Citrate + CoA <=> Acetyl-CoA + H2O + Oxaloacetate (R00351, EC 2.3.3.1). Catalysed by citrate synthase: gltA2 (FIU92_08290).
(2) Citrate => Isocitrate. Citrate <=> cis-Aconitate + H2O (R01325, EC 4.2.1.3). Catalysed by aconitate hydratase: acnA (FIU92_09730); aconitate hydratase 2 / 2-methylisocitrate dehydratase: acnB (FIU92_00405). Then: Isocitrate <=> cis-Aconitate + H2O (R01900, EC 4.2.1.3). Catalysed by aconitate hydratase: acnA; aconitate hydratase 2 / 2-methylisocitrate dehydratase: acnB. Alternatively: Citrate <=> Isocitrate (R01324, EC 4.2.1.3). Catalysed by aconitate hydratase: acnA; aconitate hydratase 2 / 2-methylisocitrate dehydratase: acnB.
(3) Isocitrate => 2-Oxoglutarate. Isocitrate + NADP+ <=> Oxalosuccinate + NADPH + H+ (R01899, EC 1.1.1.42). Catalysed by isocitrate dehydrogenase: icd (FIU92_19090). Then: Oxalosuccinate <=> 2-Oxoglutarate + CO2 (R00268, EC 1.1.1.42). Catalysed by isocitrate dehydrogenase: icd. Alternatively: Isocitrate + NADP+ <=> 2-Oxoglutarate + CO2 + NADPH + H+ (R00267, EC 1.1.1.42). Catalysed by isocitrate dehydrogenase: icd.

## Proline biosynthesis, glutamate => proline (module M00015, complete in this genome)
(1) L-Glutamate => L-Glutamyl 5-phosphate. ATP + L-Glutamate <=> ADP + L-Glutamyl 5-phosphate (R00239, EC 2.7.2.11). Catalysed by glutamate 5-kinase: proB (FIU92_07515).
(2) L-Glutamyl 5-phosphate => L-Glutamate 5-semialdehyde. L-Glutamate 5-semialdehyde + Orthophosphate + NADP+ <=> L-Glutamyl 5-phosphate + NADPH + H+ (R03313, EC 1.2.1.41). Catalysed by glutamate-5-semialdehyde dehydrogenase: proA (FIU92_07520).
(3) L-Glutamate 5-semialdehyde => (S)-1-Pyrroline-5-carboxylate. L-Glutamate 5-semialdehyde <=> (S)-1-Pyrroline-5-carboxylate + H2O (R03314). Non-enzymatic.
(4) (S)-1-Pyrroline-5-carboxylate => L-Proline. L-Proline + NADP+ <=> (S)-1-Pyrroline-5-carboxylate + NADPH + H+ (R01251, EC 1.5.1.2). Catalysed by pyrroline-5-carboxylate reductase: proC (FIU92_12915), FIU92_13010.

## Arginine biosynthesis, ornithine => arginine (module M00844, complete in this genome)
(1) Carbamoyl phosphate + L-Ornithine => L-Citrulline. Carbamoyl phosphate + L-Ornithine <=> Orthophosphate + L-Citrulline (R01398, EC 2.1.3.3). Catalysed by ornithine carbamoyltransferase: argF (FIU92_03925).
(2) L-Citrulline + L-Aspartate => N-(L-Arginino)succinate. ATP + L-Citrulline + L-Aspartate <=> AMP + Diphosphate + N-(L-Arginino)succinate (R01954, EC 6.3.4.5). Catalysed by argininosuccinate synthase: argG (FIU92_16370).
(3) N-(L-Arginino)succinate => L-Arginine + Fumarate. N-(L-Arginino)succinate <=> Fumarate + L-Arginine (R01086, EC 4.3.2.1). Catalysed by argininosuccinate lyase: argH1 (FIU92_01205).

## Cysteine biosynthesis, serine => cysteine (module M00021, complete in this genome)
(1) L-Serine => O-Acetyl-L-serine. L-Serine + Acetyl-CoA <=> O-Acetyl-L-serine + CoA (R00586, EC 2.3.1.30). Catalysed by serine O-acetyltransferase: cysE (FIU92_09435).
(2) O-Acetyl-L-serine + Hydrogen sulfide => L-Cysteine. O-Acetyl-L-serine + Hydrogen sulfide <=> L-Cysteine + Acetate (R00897, EC 2.5.1.47). Catalysed by cysteine synthase: cbs (FIU92_06495), FIU92_11265, cysK (FIU92_17440).

## Methionine biosynthesis, aspartate => homoserine => methionine (module M00017, partly present)
(1) L-Aspartate => 4-Phospho-L-aspartate. Reaction R00480 (lysC), as in step 1 of module M00016.
(2) 4-Phospho-L-aspartate => L-Aspartate 4-semialdehyde. Reaction R02291 (asd2), as in step 2 of module M00016.
(3) L-Aspartate 4-semialdehyde => L-Homoserine. L-Homoserine + NAD+ <=> L-Aspartate 4-semialdehyde + NADH + H+ (R01773, EC 1.1.1.3). Catalysed by homoserine dehydrogenase: hom (FIU92_05205). Alternatively: L-Homoserine + NADP+ <=> L-Aspartate 4-semialdehyde + NADPH + H+ (R01775, EC 1.1.1.3). Catalysed by homoserine dehydrogenase: hom.
(4) L-Homoserine => O-Succinyl-L-homoserine. Succinyl-CoA + L-Homoserine <=> CoA + O-Succinyl-L-homoserine (R01777, EC 2.3.1.46). Catalysed by homoserine O-succinyltransferase/O-acetyltransferase: metA (FIU92_06640).
(5) O-Succinyl-L-homoserine => L-Cystathionine. Reaction R03260. No gene is listed for this step.
(6) From the product of step 3: L-Homoserine => O-Phospho-L-homoserine. Reaction R01771. No gene is listed for this step.
(7) O-Phospho-L-homoserine => L-Cystathionine. Reaction R13363. No gene is listed for this step.
(8) L-Cystathionine => L-Homocysteine. L-Cystathionine + H2O <=> L-Homocysteine + Ammonia + Pyruvate (R01286, EC 4.4.1.13). Catalysed by cysteine-S-conjugate beta-lyase: patB (FIU92_02615).
(9) L-Homocysteine => L-Methionine. 5-Methyltetrahydrofolate + L-Homocysteine <=> Tetrahydrofolate + L-Methionine (R00946, EC 2.1.1.13). Catalysed by 5-methyltetrahydrofolate--homocysteine methyltransferase: yitJ1 (FIU92_07100), acsE (FIU92_07950). Alternatively: 5-Methyltetrahydropteroyltri-L-glutamate + L-Homocysteine <=> Tetrahydropteroyltri-L-glutamate + L-Methionine (R04405, EC 2.1.1.14). Catalysed by 5-methyltetrahydropteroyltriglutamate--homocysteine methyltransferase: xecA1 (FIU92_18190).

## Histidine biosynthesis, PRPP => histidine (module M00026, partly present)
(1) 5-Phospho-alpha-D-ribose 1-diphosphate => 1-(5-Phospho-D-ribosyl)-ATP. 1-(5-Phospho-D-ribosyl)-ATP + Diphosphate <=> ATP + 5-Phospho-alpha-D-ribose 1-diphosphate (R01071, EC 2.4.2.17). Catalysed by ATP phosphoribosyltransferase: hisG (FIU92_18450); ATP phosphoribosyltransferase regulatory subunit: hisZ (FIU92_18445).
(2) 1-(5-Phospho-D-ribosyl)-ATP => Phosphoribosyl-AMP. 1-(5-Phospho-D-ribosyl)-ATP + H2O <=> Phosphoribosyl-AMP + Diphosphate (R04035, EC 3.6.1.31). Catalysed by phosphoribosyl-ATP pyrophosphohydrolase: hisE (FIU92_11560).
(3) Phosphoribosyl-AMP => 5-(5-Phospho-D-ribosylaminoformimino)-1-(5-phosphoribosyl)-imidazole-4-carboxamide. Phosphoribosyl-AMP + H2O <=> 5-(5-Phospho-D-ribosylaminoformimino)-1-(5-phosphoribosyl)-imidazole-4-carboxamide (R04037, EC 3.5.4.19). Catalysed by phosphoribosyl-AMP cyclohydrolase: FIU92_07380.
(4) 5-(5-Phospho-D-ribosylaminoformimino)-1-(5-phosphoribosyl)-imidazole-4-carboxamide <=> N-(5'-Phospho-D-1'-ribulosylformimino)-5-amino-1-(5''-phospho-D-ribosyl)-4-imidazolecarboxamide (R04640, EC 5.3.1.16). Catalysed by phosphoribosylformimino-5-aminoimidazole carboxamide ribotide isomerase: hisA1 (FIU92_09560), hisA2 (FIU92_11535).
(5) N-(5'-Phospho-D-1'-ribulosylformimino)-5-amino-1-(5''-phospho-D-ribosyl)-4-imidazolecarboxamide => D-erythro-1-(Imidazol-4-yl)glycerol 3-phosphate. N-(5'-Phospho-D-1'-ribulosylformimino)-5-amino-1-(5''-phospho-D-ribosyl)-4-imidazolecarboxamide + L-Glutamine <=> D-erythro-1-(Imidazol-4-yl)glycerol 3-phosphate + 1-(5'-Phosphoribosyl)-5-amino-4-imidazolecarboxamide + L-Glutamate (R04558, EC 4.3.2.10). Catalysed by imidazole glycerol-phosphate synthase subunit HisF: hisF (FIU92_11555); imidazole glycerol-phosphate synthase subunit HisH: hisH1 (FIU92_11525).
(6) D-erythro-1-(Imidazol-4-yl)glycerol 3-phosphate => 3-(Imidazol-4-yl)-2-oxopropyl phosphate. D-erythro-1-(Imidazol-4-yl)glycerol 3-phosphate <=> 3-(Imidazol-4-yl)-2-oxopropyl phosphate + H2O (R03457, EC 4.2.1.19). Catalysed by imidazoleglycerol-phosphate dehydratase: hisB (FIU92_11520).
(7) 3-(Imidazol-4-yl)-2-oxopropyl phosphate => L-Histidinol phosphate. L-Histidinol phosphate + 2-Oxoglutarate <=> 3-(Imidazol-4-yl)-2-oxopropyl phosphate + L-Glutamate (R03243, EC 2.6.1.9). Catalysed by histidinol-phosphate aminotransferase: hisC1 (FIU92_03850), hisC2 (FIU92_13200), hisC3 (FIU92_20625).
(8) L-Histidinol phosphate => L-Histidinol. Reaction R03013. No gene is listed for this step.
(9) L-Histidinol => L-Histidinal. L-Histidinol + NAD+ <=> L-Histidinal + NADH + H+ (R03012, EC 1.1.1.23). Catalysed by histidinol dehydrogenase: hisD (FIU92_12305).
(10) L-Histidinal => L-Histidine. L-Histidinal + H2O + NAD+ <=> L-Histidine + NADH + H+ (R01163, EC 1.1.1.23). Catalysed by histidinol dehydrogenase: hisD.

## Phenylalanine biosynthesis, chorismate => phenylpyruvate => phenylalanine (module M00024, partly present)
(1) Chorismate <=> Prephenate (R01715, EC 5.4.99.5). Catalysed by chorismate mutase: pchB1 (FIU92_02445).
(2) Prephenate => Phenylpyruvate. Prephenate <=> Phenylpyruvate + H2O + CO2 (R01373, EC 4.2.1.51, 4.2.1.91). Catalysed by cyclohexadienyl dehydratase: pheC (FIU92_20980); prephenate dehydratase: pheA (FIU92_14240).
(3) Phenylpyruvate => L-Phenylalanine. L-Phenylalanine + 2-Oxoglutarate <=> Phenylpyruvate + L-Glutamate (R00694, EC 2.6.1.1, 2.6.1.9). Catalysed by aspartate aminotransferase: FIU92_10465, aspC4 (FIU92_18280); aspartate aminotransferase: tyrB (FIU92_17015); histidinol-phosphate aminotransferase: hisC1, hisC2, hisC3.

## Isoleucine biosynthesis, pyruvate => 2-oxobutanoate (module M00535, partly present)
(1) Pyruvate => (R)-2-Methylmalate. Reaction R07399. No gene is listed for this step.
(2) (R)-2-Methylmalate => 2-Methylmaleate. (R)-2-Methylmalate <=> 2-Methylmaleate + H2O (R03896, EC 4.2.1.35). Catalysed by 3-isopropylmalate/(R)-2-methylmalate dehydratase large subunit: leuC (FIU92_17075); 3-isopropylmalate/(R)-2-methylmalate dehydratase small subunit: leuD (FIU92_17065).
(3) 2-Methylmaleate => D-erythro-3-Methylmalate. 2-Methylmaleate + H2O <=> D-erythro-3-Methylmalate (R03898, EC 4.2.1.35). Catalysed by 3-isopropylmalate/(R)-2-methylmalate dehydratase large subunit: leuC; 3-isopropylmalate/(R)-2-methylmalate dehydratase small subunit: leuD.
(4) D-erythro-3-Methylmalate => 2-Oxobutanoate. 2-Oxobutanoate + CO2 + NADH + H+ <=> D-erythro-3-Methylmalate + NAD+ (R00994, EC 1.1.1.85). Catalysed by 3-isopropylmalate dehydrogenase: leuB1 (FIU92_00105), leuB2 (FIU92_17035).

## Further reactions
N-Acetyl-L-citrulline => L-Citrulline. N-Acetyl-L-citrulline + H2O <=> Acetate + L-Citrulline (R09107, EC 3.5.1.16). Catalysed by acetylornithine deacetylase: argE.
L-Threonine => 2-Oxobutanoate. L-Threonine <=> 2-Oxobutanoate + Ammonia (R00996, EC 4.3.1.19). Catalysed by threonine dehydratase: tdcB (FIU92_03105), psdht1 (FIU92_14870), ilvA (FIU92_16360).
L-Methionine => S-Adenosyl-L-methionine. Orthophosphate + Diphosphate + S-Adenosyl-L-methionine <=> ATP + L-Methionine + H2O (R00177, EC 2.5.1.6). Catalysed by S-adenosylmethionine synthetase: metK (FIU92_03195).
L-Cystathionine => L-Cysteine. L-Cystathionine + H2O <=> L-Cysteine + Ammonia + 2-Oxobutanoate (R01001, EC 4.4.1.1). Catalysed by cystathionine gamma-lyase: mccB (FIU92_14880).
L-Arginine => L-Ornithine + Urea. L-Arginine + H2O <=> L-Ornithine + Urea (R00551, EC 3.5.3.1). Catalysed by arginase: speB1 (FIU92_02645), arcA (FIU92_06225).
O-Phospho-L-homoserine => L-Threonine. O-Phospho-L-homoserine + H2O <=> L-Threonine + Orthophosphate (R01466, EC 4.2.3.1). Catalysed by threonine synthase: thrC (FIU92_03705).
D-arabino-Hex-3-ulose 6-phosphate <=> D-Fructose 6-phosphate (R05339, EC 5.3.1.27). Catalysed by 6-phospho-3-hexuloisomerase: hxlB (FIU92_21995).
D-Fructose 1,6-bisphosphate <=> D-Glyceraldehyde 3-phosphate. D-Fructose 1,6-bisphosphate <=> Glycerone phosphate + D-Glyceraldehyde 3-phosphate (R01068, EC 4.1.2.13). Catalysed by fructose-bisphosphate aldolase, class I: fda (FIU92_07170); fructose-bisphosphate aldolase, class II: fba (FIU92_13745).
Prephenate => 3-(4-Hydroxyphenyl)pyruvate. Prephenate + NAD+ <=> 3-(4-Hydroxyphenyl)pyruvate + CO2 + NADH + H+ (R01728, EC 1.3.1.12). Catalysed by cyclohexadieny/prephenate dehydrogenase: FIU92_13195.
3-(4-Hydroxyphenyl)pyruvate => L-Tyrosine. L-Tyrosine + 2-Oxoglutarate <=> 3-(4-Hydroxyphenyl)pyruvate + L-Glutamate (R00734, EC 2.6.1.1, 2.6.1.9). Catalysed by aspartate aminotransferase: FIU92_10465, aspC4; aspartate aminotransferase: tyrB; histidinol-phosphate aminotransferase: hisC1, hisC2, hisC3.
L-Arogenate => L-Tyrosine. L-Arogenate + NAD+ <=> L-Tyrosine + CO2 + NADH + H+ (R00732, EC 1.3.1.43). Catalysed by cyclohexadieny/prephenate dehydrogenase: FIU92_13195.
L-Arogenate => L-Phenylalanine. L-Arogenate <=> L-Phenylalanine + H2O + CO2 (R00691, EC 4.2.1.51, 4.2.1.91). Catalysed by cyclohexadienyl dehydratase: pheC; prephenate dehydratase: pheA.
D-Ribose 5-phosphate => 5-Phospho-alpha-D-ribose 1-diphosphate. ATP + D-Ribose 5-phosphate <=> AMP + 5-Phospho-alpha-D-ribose 1-diphosphate (R01049, EC 2.7.6.1). Catalysed by ribose-phosphate pyrophosphokinase: prs (FIU92_13110).
N6-(L-1,3-Dicarboxypropyl)-L-lysine => L-Lysine. N6-(L-1,3-Dicarboxypropyl)-L-lysine + NAD+ + H2O <=> L-Lysine + 2-Oxoglutarate + NADH + H+ (R00715, EC 1.5.1.7). Catalysed by saccharopine dehydrogenase (NAD+, L-lysine forming): ald2 (FIU92_14995).
Pyruvate => Oxaloacetate. ATP + Pyruvate + HCO3- <=> ADP + Orthophosphate + Oxaloacetate (R00344, EC 6.4.1.1). Catalysed by pyruvate carboxylase: cfiB (FIU92_11485).
3-Methyl-2-oxobutanoic acid => alpha-Isopropylmalate. alpha-Isopropylmalate + CoA <=> Acetyl-CoA + 3-Methyl-2-oxobutanoic acid + H2O (R01213, EC 2.3.3.13). Catalysed by 2-isopropylmalate synthase: leuA1 (FIU92_01625), leuA2 (FIU92_08145).
alpha-Isopropylmalate => (2R,3S)-3-Isopropylmalate. (2R,3S)-3-Isopropylmalate <=> alpha-Isopropylmalate (R10170, EC 4.2.1.33). Catalysed by 3-isopropylmalate/(R)-2-methylmalate dehydratase large subunit: leuC; 3-isopropylmalate/(R)-2-methylmalate dehydratase small subunit: leuD.
(2R,3S)-3-Isopropylmalate => 4-Methyl-2-oxopentanoate. (2R,3S)-3-Isopropylmalate + NAD+ <=> 4-Methyl-2-oxopentanoate + CO2 + NADH + H+ (R10052, EC 1.1.1.85). Catalysed by 3-isopropylmalate dehydrogenase: leuB1, leuB2.
L-Aspartate <=> Oxaloacetate. L-Aspartate + 2-Oxoglutarate <=> Oxaloacetate + L-Glutamate (R00355, EC 2.6.1.1). Catalysed by aspartate aminotransferase: FIU92_10465, aspC4; aspartate aminotransferase: tyrB.
L-Aspartate => L-Alanine. L-Aspartate <=> L-Alanine + CO2 (R00397, EC 4.1.1.12). Catalysed by aspartate 4-decarboxylase: asD (FIU92_18350).
L-Glutamate => L-Glutamine. ATP + L-Glutamate + Ammonia <=> ADP + Orthophosphate + L-Glutamine (R00253, EC 6.3.1.2). Catalysed by glutamine synthetase: puuA1 (FIU92_04980), glnA1 (FIU92_09650), puuA2 (FIU92_10325), puuA3 (FIU92_10335), glnA2 (FIU92_12120).
L-Glutamine => L-Glutamate. 2 L-Glutamate + NADP+ <=> L-Glutamine + 2-Oxoglutarate + NADPH + H+ (R00114, EC 1.4.1.13). Catalysed by glutamate synthase (NADPH) large chain: gltB (FIU92_16730); glutamate synthase (NADPH) small chain: gltD (FIU92_16720).
L-Threonine <=> Glycine. L-Threonine <=> Glycine + Acetaldehyde (R00751, EC 4.1.2.48). Catalysed by threonine aldolase: ltaE (FIU92_13095).
Glycine <=> L-Serine. 5,10-Methylenetetrahydrofolate + Glycine + H2O <=> Tetrahydrofolate + L-Serine (R00945, EC 2.1.2.1). Catalysed by glycine hydroxymethyltransferase: glyA1 (FIU92_04480), glyA2 (FIU92_18105), glyA3 (FIU92_19820), glyA4 (FIU92_19870).
L-Serine => Pyruvate. L-Serine <=> Pyruvate + Ammonia (R00220, EC 4.3.1.17, 4.3.1.19). Catalysed by L-serine dehydratase: sdaB (FIU92_05465); threonine dehydratase: tdcB, psdht1, ilvA.
L-Ornithine => L-Proline. L-Ornithine <=> L-Proline + Ammonia (R00671, EC 4.3.1.12). Catalysed by ornithine cyclodeaminase: rapL1 (FIU92_06215).
(S)-1-Pyrroline-5-carboxylate => L-Proline. L-Proline + NAD+ <=> (S)-1-Pyrroline-5-carboxylate + NADH + H+ (R01248, EC 1.5.1.2). Catalysed by pyrroline-5-carboxylate reductase: proC, FIU92_13010.
O-Phospho-L-serine => L-Cysteine. O-Phospho-L-serine + Hydrogen sulfide <=> L-Cysteine + Orthophosphate (R07274, EC 2.5.1.47). Catalysed by cysteine synthase: cbs, FIU92_11265, cysK.
L-Histidinol => L-Histidine. L-Histidinol + 2 NAD+ + H2O <=> L-Histidine + 2 NADH + 2 H+ (R01158, EC 1.1.1.23). Catalysed by histidinol dehydrogenase: hisD.
L-Leucine <=> 4-Methyl-2-oxopentanoate. L-Leucine + 2-Oxoglutarate <=> 4-Methyl-2-oxopentanoate + L-Glutamate (R01090, EC 2.6.1.42). Catalysed by branched-chain amino acid aminotransferase: ilvE1, ilvE3.

## Modules complete in this genome
Valine/isoleucine biosynthesis, pyruvate => valine / 2-oxobutanoate => isoleucine (M00019)
Serine biosynthesis, glycerate-3P => serine (M00020)
Cysteine biosynthesis, serine => cysteine (M00021)
Shikimate pathway, phosphoenolpyruvate + erythrose-4P => chorismate (M00022)
Tryptophan biosynthesis, chorismate => tryptophan (M00023)
Ornithine biosynthesis, glutamate => ornithine (M00028)
Citrate cycle, first carbon oxidation, oxaloacetate => 2-oxoglutarate (M00010)
Glycolysis, core module involving three-carbon compounds (M00002)
PRPP biosynthesis, ribose-5P => PRPP (M00005)
Pentose phosphate pathway, non-oxidative phase, fructose-6P => ribose-5P (M00007)
Proline biosynthesis, glutamate => proline (M00015)
Lysine biosynthesis, succinyl-DAP pathway, aspartate => lysine (M00016)
Isoleucine biosynthesis, threonine => 2-oxobutanoate => isoleucine (M00570)
Leucine biosynthesis, 2-oxoisovalerate => 2-oxoisocaproate (M00432)
Arginine biosynthesis, ornithine => arginine (M00844)
